Membrane Lipid Metabolism in an organism or community that the file does not name
Subsystem of GCF_964248465.1 (pascalaldo/bigg_models_data), a genome-scale metabolic model of an organism or community that the file does not name. It holds 5 reactions and 11 genes.
The model file names no subsystems; reactions are grouped by the subsystem or pathway that their identifiers have in BiGG, VMH, KEGG or MetaCyc, so a group may be only a fragment of its pathway.

1. Acetyl-CoA C-acetyltransferase, EC 2.3.1.9
   2 Acetyl-CoA <=> Acetoacetyl-CoA + Coenzyme A  (cytosol)
   Genes: CLOINNGCF_964248465_12220 or CLOINNGCF_964248465_12225

2. Acetyl-CoA carboxylase, EC 6.4.1.2
   Acetyl-CoA + ATP + Bicarbonate => ADP + H+ + Malonyl CoA + Phosphate  (cytosol)
   Genes: CLOINNGCF_964248465_03745 or CLOINNGCF_964248465_03750 or (CLOINNGCF_964248465_03735 and CLOINNGCF_964248465_03740) or (CLOINNGCF_964248465_03735 and CLOINNGCF_964248465_03745) or (CLOINNGCF_964248465_03735 and CLOINNGCF_964248465_03750) or (CLOINNGCF_964248465_03740 and CLOINNGCF_964248465_03745 and CLOINNGCF_964248465_03750) or (CLOINNGCF_964248465_03735 and CLOINNGCF_964248465_03740 and CLOINNGCF_964248465_03745 and CLOINNGCF_964248465_03750) or (CLOINNGCF_964248465_03735 and CLOINNGCF_964248465_03740 and CLOINNGCF_964248465_03745 and CLOINNGCF_964248465_06240) or (CLOINNGCF_964248465_03740 and CLOINNGCF_964248465_03745 and CLOINNGCF_964248465_03750 and CLOINNGCF_964248465_06240)

3. 3-hydroxyacyl-CoA dehydrogenase (acetoacetyl-CoA), EC 1.1.1.35
   (S)-3-Hydroxybutanoyl-CoA + Nicotinamide adenine dinucleotide => Acetoacetyl-CoA + H+ + Nicotinamide adenine dinucleotide - reduced  (cytosol)
   Genes: CLOINNGCF_964248465_12200

4. Acyl-CoA dehydrogenase (butanoyl-CoA), EC 1.3.3.6, 1.3.8.1, 1.3.8.7, 1.3.99.-, 1.3.99.3
   Butanoyl-CoA + Flavin adenine dinucleotide oxidized => Crotonoyl-CoA + Flavin adenine dinucleotide reduced  (cytosol)

5. Acyl-CoA dehydrogenase (butanoyl-CoA)
   Crotonoyl-CoA + Flavin adenine dinucleotide reduced => Butanoyl-CoA + Flavin adenine dinucleotide oxidized  (cytosol)
   Genes: CLOINNGCF_964248465_12205 or CLOINNGCF_964248465_12210 or CLOINNGCF_964248465_12215

Genes: CLOINNGCF_964248465_12220, CLOINNGCF_964248465_12225, CLOINNGCF_964248465_03745, CLOINNGCF_964248465_03750, CLOINNGCF_964248465_03735, CLOINNGCF_964248465_03740, CLOINNGCF_964248465_06240, CLOINNGCF_964248465_12205, CLOINNGCF_964248465_12210, CLOINNGCF_964248465_12215, CLOINNGCF_964248465_12200